Streptococcus_danieliae_DSM22233.comb (thh32/MiMiC2): sucrose degradation III (sucrose invertase)
Organism: Streptococcus danieliae
8 reactions and 2 genes.
The model file names no subsystems; reactions are grouped by the subsystem or pathway that their identifiers have in BiGG, VMH, KEGG or MetaCyc, so a group may be only a fragment of its pathway.

1. sucrose glucohydrolase (rxn00575_c0), EC 3.2.1.26, 3.2.1.48
   H2O + Sucrose -> D-Glucose + D-Fructose  (cytosol)
   Genes: NODE_408_length_1133_cov_1.215909_1133_3

2. ATP:D-glucose 6-phosphotransferase (rxn00216_c0), EC 2.7.1.1, 2.7.1.2
   ATP + D-Glucose -> H+ + ADP + D-glucose-6-phosphate  (cytosol)
   Genes: NODE_93_length_2207_cov_1.277465_1062_139

3. ATP:D-fructose 6-phosphotransferase (rxn00547_c0), EC 2.7.1.4
   ATP + D-Fructose -> H+ + ADP + D-fructose-6-phosphate  (cytosol)

4. ATP:D-fructose 6-phosphotransferase (rxn15081_c0), EC 2.7.1.4
   ATP + D-Fructose -> H+ + ADP + 6-O-phosphonato-beta-D-fructofuranose  (cytosol)

5. ATP:beta-D-glucose 6-phosphotransferase (rxn01169_c0), EC 2.7.1.1, 2.7.1.2
   ATP + beta-D-Glucose -> H+ + ADP + beta-D-Glucose 6-phosphate  (cytosol)
   Genes: NODE_93_length_2207_cov_1.277465_1062_139

6. sucrose alpha-glucohydrolase (rxn15069_c0), EC 3.2.1.26, 3.2.1.48
   H2O + Sucrose -> ALPHA-D-GLUCOSE + FRUCTOSE  (cytosol)
   Genes: NODE_408_length_1133_cov_1.215909_1133_3

7. ATP:alpha-D-glucose 6-phosphotransferase (rxn15249_c0), EC 2.7.1.1, 2.7.1.2
   ATP + ALPHA-D-GLUCOSE -> H+ + ADP + 6-O-phosphonato-alpha-D-glucopyranose  (cytosol)
   Genes: NODE_93_length_2207_cov_1.277465_1062_139

8. ATP:D-fructose 6-phosphotransferase (rxn15435_c0), EC 2.7.1.4
   ATP + FRUCTOSE -> H+ + ADP + 6-O-phosphonato-beta-D-fructofuranose  (cytosol)